A KEGG organism pathway
Organism: Candidatus Filomicrobium marinum W (Prokaryotes > Bacteria > Alphaproteobacteria > Filomicrobium) (part 1 of 2)
Genes are placed on KEGG's reference pathway by orthology. The organism may not use every step.

[Reaction sequence 1]
(1) D-Fructose 6-phosphate + D-Glyceraldehyde 3-phosphate <=> D-Erythrose 4-phosphate + D-Xylulose 5-phosphate (R01067, EC 2.2.1.1). Catalysed by transketolase: tktA (BN1229_v1_2947).
(2) D-Erythrose 4-phosphate + D-Fructose 6-phosphate <=> Sedoheptulose 7-phosphate + D-Glyceraldehyde 3-phosphate. Sedoheptulose 7-phosphate + D-Glyceraldehyde 3-phosphate <=> D-Erythrose 4-phosphate + D-Fructose 6-phosphate (R08575, EC 2.2.1.2). Catalysed by transaldolase: tal (BN1229_v1_1132).
(3) Sedoheptulose 7-phosphate + D-Glyceraldehyde 3-phosphate <=> D-Ribose 5-phosphate + D-Xylulose 5-phosphate (R01641, EC 2.2.1.1). Catalysed by transketolase: tktA.
(4) D-Xylulose 5-phosphate <=> D-Ribulose 5-phosphate. D-Ribulose 5-phosphate <=> D-Xylulose 5-phosphate (R01529, EC 5.1.3.1). Catalysed by ribulose-phosphate 3-epimerase: rpe (BN1229_v1_0149).
(5) D-Ribulose 5-phosphate <=> D-Ribose 5-phosphate. D-Ribose 5-phosphate <=> D-Ribulose 5-phosphate (R01056, EC 5.3.1.6). Catalysed by ribose 5-phosphate isomerase A: rpiA (BN1229_v1_2608).

[Reaction sequence 2]
(1) Sulfate <=> Adenylyl sulfate. ATP + Sulfate <=> Diphosphate + Adenylyl sulfate (R00529, EC 2.7.7.4). Catalysed by bifunctional enzyme CysN/CysC: nodQ (BN1229_v1_3587); sulfate adenylyltransferase subunit 1: cysN (BN1229_v1_0943); sulfate adenylyltransferase subunit 2: cysD (BN1229_v1_0944), cysD (BN1229_v1_3588); sulfate adenylyltransferase: sat (BN1229_v1_3254).
(2) Adenylyl sulfate <=> 3'-Phosphoadenylyl sulfate. ATP + Adenylyl sulfate <=> ADP + 3'-Phosphoadenylyl sulfate (R00509, EC 2.7.1.25). Catalysed by bifunctional enzyme CysN/CysC: nodQ.
(3) 3'-Phosphoadenylyl sulfate <=> Sulfite. Thioredoxin + 3'-Phosphoadenylyl sulfate <=> Thioredoxin disulfide + Sulfite + Adenosine 3',5'-bisphosphate (R02021, EC 1.8.4.8). Catalysed by phosphoadenosine phosphosulfate reductase: cysH (BN1229_v1_0945), BN1229_v1_3245.
(4) Sulfite <=> Hydrogen sulfide. Hydrogen sulfide + 3 NADP+ + 3 H2O <=> Sulfite + 3 NADPH + 3 H+ (R00858, EC 1.8.1.2). Catalysed by sulfite reductase (NADPH) flavoprotein alpha-component: BN1229_v1_1476; sulfite reductase (NADPH) hemoprotein beta-component: BN1229_v1_0947.

[Reaction sequence 3]
(1) Nitrate <=> Nitrite. Nitrite + Acceptor + H2O <=> Nitrate + Reduced acceptor (R00798, EC 1.7.99.-). Catalysed by nitrate reductase / nitrite oxidoreductase, alpha subunit: narG (BN1229_v1_3794); nitrate reductase / nitrite oxidoreductase, beta subunit: narY (BN1229_v1_3793); assimilatory nitrate reductase catalytic subunit: nasA (BN1229_v1_1475); nitrate reductase gamma subunit: narI (BN1229_v1_3791).
(2) Nitrite <=> Ammonia. Ammonia + 2 H2O + 6 Oxidized ferredoxin <=> Nitrite + 6 Reduced ferredoxin + 6 H+ (R00790, EC 1.7.7.1). Catalysed by ferredoxin-nitrite reductase: BN1229_v1_1477. Alternatively: Ammonia + 3 NAD+ + 2 H2O <=> Nitrite + 3 NADH + 3 H+ (R00787, EC 1.7.1.4). Catalysed by nitrite reductase [NAD(P)H] large subunit: BN1229_v1_1478. Alternatively: Ammonia + 3 NADP+ + 2 H2O <=> Nitrite + 3 NADPH + 3 H+ (R00789, EC 1.7.1.4). Catalysed by nitrite reductase [NAD(P)H] large subunit: BN1229_v1_1478.

[Reaction sequence 4]
(1) Acetyl-CoA <=> Acetyl phosphate. Acetyl-CoA + Orthophosphate <=> CoA + Acetyl phosphate (R00230, EC 2.3.1.8). Catalysed by phosphate acetyltransferase: pta (BN1229_v1_3235), pta (BN1229_v1_3820).
(2) Acetyl phosphate <=> Acetate. ATP + Acetate <=> ADP + Acetyl phosphate (R00315, EC 2.7.2.1). Catalysed by acetate kinase: ackA (BN1229_v1_3237), ackA (BN1229_v1_3821).

[Reaction sequence 5]
(1) Phosphoenolpyruvate + CO2 <=> Oxaloacetate. Orthophosphate + Oxaloacetate <=> H2O + Phosphoenolpyruvate + CO2 (R00345, EC 4.1.1.31). Catalysed by phosphoenolpyruvate carboxylase: BN1229_v1_1243.
(2) Oxaloacetate <=> (S)-Malate. (S)-Malate + NAD+ <=> Oxaloacetate + NADH + H+ (R00342, EC 1.1.1.37). Catalysed by malate dehydrogenase: mdh (BN1229_v1_1122).

[Reaction sequence 6]
(1) (S)-Malate <=> Pyruvate + CO2. (S)-Malate + NADP+ <=> Pyruvate + CO2 + NADPH + H+ (R00216, EC 1.1.1.40). Catalysed by malate dehydrogenase (oxaloacetate-decarboxylating)(NADP+): maeB (BN1229_v1_2186).
(2) Pyruvate <=> Phosphoenolpyruvate. ATP + Pyruvate + Orthophosphate <=> AMP + Phosphoenolpyruvate + Diphosphate (R00206, EC 2.7.9.1). Catalysed by pyruvate, orthophosphate dikinase: ppdK (BN1229_v1_0090).

[Reaction sequence 7 (genes listed for only part of it)]
(1) Acetyl-CoA <=> Acetoacetyl-CoA. 2 Acetyl-CoA <=> CoA + Acetoacetyl-CoA (R00238, EC 2.3.1.9). Catalysed by acetyl-CoA C-acetyltransferase: phbA (BN1229_v1_1520), yqeF (BN1229_v1_1534), fadI (BN1229_v1_2883).
(2) Acetoacetyl-CoA <=> (R)-3-Hydroxybutanoyl-CoA. (R)-3-Hydroxybutanoyl-CoA + NADP+ <=> Acetoacetyl-CoA + NADPH + H+ (R01977, EC 1.1.1.36). Catalysed by acetoacetyl-CoA reductase: fabG (BN1229_v1_1535).
(3) (R)-3-Hydroxybutanoyl-CoA <=> Crotonoyl-CoA. (R)-3-Hydroxybutanoyl-CoA <=> Crotonoyl-CoA + H2O (R03027, EC 4.2.1.55). Catalysed by 3-hydroxybutyryl-CoA dehydratase: BN1229_v1_0137.
(4) Crotonoyl-CoA <=> (2S)-Ethylmalonyl-CoA. (2S)-Ethylmalonyl-CoA + NADP+ <=> Crotonoyl-CoA + CO2 + NADPH + H+ (R09291, EC 1.3.1.85). Catalysed by crotonyl-CoA carboxylase/reductase: ccr (BN1229_v1_1373).
(5) (2S)-Ethylmalonyl-CoA <=> (2R)-Ethylmalonyl-CoA (R09979, EC 5.1.99.1). Catalysed by methylmalonyl-CoA/ethylmalonyl-CoA epimerase: BN1229_v1_3000.
(6) (2R)-Ethylmalonyl-CoA <=> (2S)-Methylsuccinyl-CoA (R09292, EC 5.4.99.63). Catalysed by ethylmalonyl-CoA mutase: meaA (BN1229_v1_1371).
(7) (2S)-Methylsuccinyl-CoA <=> 2-Methylfumaryl-CoA. (2S)-Methylsuccinyl-CoA + Electron-transferring flavoprotein <=> 2-Methylfumaryl-CoA + Reduced electron-transferring flavoprotein (R09293, EC 1.3.8.12). Catalysed by (2S)-methylsuccinyl-CoA dehydrogenase: BN1229_v1_1376.
(8) 2-Methylfumaryl-CoA <=> L-erythro-3-Methylmalyl-CoA. L-erythro-3-Methylmalyl-CoA <=> 2-Methylfumaryl-CoA + H2O (R05076, EC 4.2.1.148). Catalysed by 2-methylfumaryl-CoA hydratase: BN1229_v1_1105.
(9) L-erythro-3-Methylmalyl-CoA <=> Propanoyl-CoA + Glyoxylate. Propanoyl-CoA + Glyoxylate <=> L-erythro-3-Methylmalyl-CoA (R00934, EC 4.1.3.24). Catalysed by malyl-CoA/(S)-citramalyl-CoA lyase: mcl (BN1229_v1_1240), BN1229_v1_2672.
(10) Glyoxylate <=> L-Malyl-CoA. L-Malyl-CoA <=> Acetyl-CoA + Glyoxylate (R00473, EC 4.1.3.24). Catalysed by malyl-CoA/(S)-citramalyl-CoA lyase: mcl, BN1229_v1_2672.
(11) L-Malyl-CoA <=> (S)-Malate. Reaction R10612. No gene is listed for this step.
(12) From the product of step 9: Propanoyl-CoA <=> (S)-Methylmalonyl-CoA. ATP + Propanoyl-CoA + HCO3- <=> ADP + Orthophosphate + (S)-Methylmalonyl-CoA (R01859, EC 6.4.1.3). Catalysed by propionyl-CoA carboxylase alpha subunit: BN1229_v1_0474; propionyl-CoA carboxylase beta subunit: pccB (BN1229_v1_0468).
(13) (S)-Methylmalonyl-CoA <=> (R)-Methylmalonyl-CoA. (R)-Methylmalonyl-CoA <=> (S)-Methylmalonyl-CoA (R02765, EC 5.1.99.1). Catalysed by methylmalonyl-CoA/ethylmalonyl-CoA epimerase: BN1229_v1_3000.
(14) (R)-Methylmalonyl-CoA <=> Succinyl-CoA (R00833, EC 5.4.99.2). Catalysed by methylmalonyl-CoA mutase: mutA (BN1229_v1_3525), yliK (BN1229_v1_3526).

[Reaction sequence 8 (genes listed for only part of it)]
(1) CO2 + D-Ribulose 1,5-bisphosphate <=> 3-Phospho-D-glycerate. Reaction R00024. No gene is listed for this step.
(2) 3-Phospho-D-glycerate <=> 3-Phospho-D-glyceroyl phosphate. ATP + 3-Phospho-D-glycerate <=> ADP + 3-Phospho-D-glyceroyl phosphate (R01512, EC 2.7.2.3). Catalysed by phosphoglycerate kinase: pgk (BN1229_v1_2946).
(3) 3-Phospho-D-glyceroyl phosphate <=> D-Glyceraldehyde 3-phosphate. D-Glyceraldehyde 3-phosphate + Orthophosphate + NAD+ <=> 3-Phospho-D-glyceroyl phosphate + NADH + H+ (R01061, EC 1.2.1.12). Catalysed by glyceraldehyde 3-phosphate dehydrogenase (phosphorylating): epd (BN1229_v1_0217).
(4) D-Glyceraldehyde 3-phosphate <=> Glycerone phosphate (R01015, EC 5.3.1.1). Catalysed by triosephosphate isomerase (TIM): tpiA (BN1229_v1_2954).
(5) D-Glyceraldehyde 3-phosphate + Glycerone phosphate <=> D-Fructose 1,6-bisphosphate. D-Fructose 1,6-bisphosphate <=> Glycerone phosphate + D-Glyceraldehyde 3-phosphate (R01068, EC 4.1.2.13). Catalysed by fructose-bisphosphate aldolase, class I: BN1229_v1_0216.
(6) D-Fructose 1,6-bisphosphate <=> D-Fructose 6-phosphate. D-Fructose 1,6-bisphosphate + H2O <=> D-Fructose 6-phosphate + Orthophosphate (R00762, EC 3.1.3.11). Catalysed by fructose-1,6-bisphosphatase I: fbp (BN1229_v1_3581); fructose-1,6-bisphosphatase II / sedoheptulose-1,7-bisphosphatase: glpX (BN1229_v1_0517).
(7) D-Fructose 6-phosphate + D-Glyceraldehyde 3-phosphate <=> D-Erythrose 4-phosphate + D-Xylulose 5-phosphate. Reaction R01067 (tktA), as in step 1 of reaction sequence 1.
(8) D-Erythrose 4-phosphate + Glycerone phosphate <=> Sedoheptulose 1,7-bisphosphate. Sedoheptulose 1,7-bisphosphate <=> Glycerone phosphate + D-Erythrose 4-phosphate (R01829, EC 4.1.2.13). Catalysed by fructose-bisphosphate aldolase, class I: BN1229_v1_0216.
(9) From the product of step 7: D-Erythrose 4-phosphate + D-Fructose 6-phosphate <=> Sedoheptulose 7-phosphate + D-Glyceraldehyde 3-phosphate. Reaction R08575 (tal), as in step 2 of reaction sequence 1.
(10) From the product of step 8: Sedoheptulose 1,7-bisphosphate <=> Sedoheptulose 7-phosphate. Sedoheptulose 1,7-bisphosphate + H2O <=> Sedoheptulose 7-phosphate + Orthophosphate (R01845, EC 3.1.3.11, 3.1.3.37). Catalysed by fructose-1,6-bisphosphatase II / sedoheptulose-1,7-bisphosphatase: glpX.
(11) Sedoheptulose 7-phosphate + D-Glyceraldehyde 3-phosphate <=> D-Ribose 5-phosphate + D-Xylulose 5-phosphate. Reaction R01641 (tktA), as in step 3 of reaction sequence 1.
(12) D-Ribose 5-phosphate <=> D-Ribulose 5-phosphate. Reaction R01056 (rpiA), as in step 5 of reaction sequence 1.
(13) From the product of step 11: D-Xylulose 5-phosphate <=> D-Ribulose 5-phosphate. Reaction R01529 (rpe), as in step 4 of reaction sequence 1.
(14) D-Ribulose 5-phosphate <=> D-Ribulose 1,5-bisphosphate. ATP + D-Ribulose 5-phosphate <=> ADP + D-Ribulose 1,5-bisphosphate (R01523, EC 2.7.1.19). Catalysed by phosphoribulokinase: prkB (BN1229_v1_3582).

[Reaction sequence 9 (genes listed for only part of it)]
(1) Acetyl-CoA <=> Malonyl-CoA. ATP + Acetyl-CoA + HCO3- <=> ADP + Orthophosphate + Malonyl-CoA (R00742, EC 6.4.1.2). Catalysed by acetyl-CoA carboxylase, biotin carboxylase subunit: accC (BN1229_v1_0022); acetyl-CoA carboxylase carboxyl transferase subunit alpha: accA (BN1229_v1_0774); acetyl-CoA carboxylase carboxyl transferase subunit beta: accD (BN1229_v1_1741); acetyl-CoA carboxylase biotin carboxyl carrier protein: accB (BN1229_v1_0021).
(2) Malonyl-CoA <=> 3-Oxopropanoate. Reaction R00740. No gene is listed for this step.
(3) 3-Oxopropanoate <=> 3-Hydroxypropanoate. Reaction R09289. No gene is listed for this step.
(4) 3-Hydroxypropanoate <=> 3-Hydroxypropionyl-CoA. Reaction R09286. No gene is listed for this step.
(5) 3-Hydroxypropionyl-CoA <=> Propenoyl-CoA. 3-Hydroxypropionyl-CoA <=> Propenoyl-CoA + H2O (R03045, EC 4.2.1.17). Catalysed by enoyl-CoA hydratase: paaF (BN1229_v1_0808), fadB (BN1229_v1_1289); 3-hydroxyacyl-CoA dehydrogenase / enoyl-CoA hydratase / 3-hydroxybutyryl-CoA epimerase: BN1229_v1_2884.
(6) Propenoyl-CoA <=> Propanoyl-CoA. Propanoyl-CoA + NADP+ <=> Propenoyl-CoA + NADPH + H+ (R00919, EC 1.3.1.-). Catalysed by acrylyl-CoA reductase (NADPH): acuI (BN1229_v1_2841).
(7) Propanoyl-CoA <=> (S)-Methylmalonyl-CoA. Reaction R01859 (BN1229_v1_0474, pccB), as in step 12 of reaction sequence 7.
(8) (S)-Methylmalonyl-CoA <=> (R)-Methylmalonyl-CoA. Reaction R02765 (BN1229_v1_3000), as in step 13 of reaction sequence 7.
(9) (R)-Methylmalonyl-CoA <=> Succinyl-CoA. Reaction R00833 (mutA, yliK), as in step 14 of reaction sequence 7.
(10) Succinyl-CoA <=> Succinate. Reaction R00406. No gene is listed for this step.
(11) Succinate <=> Fumarate. Quinone + Succinate <=> Hydroquinone + Fumarate (R02164, EC 1.3.5.1). Catalysed by succinate dehydrogenase flavoprotein subunit: sdhA (BN1229_v1_1108); succinate dehydrogenase iron-sulfur subunit: sdhB (BN1229_v1_1114); succinate dehydrogenase cytochrome b subunit: sdhC (BN1229_v1_1106); succinate dehydrogenase membrane anchor subunit: BN1229_v1_1107.
(12) Fumarate <=> (S)-Malate. (S)-Malate <=> Fumarate + H2O (R01082, EC 4.2.1.2). Catalysed by fumarate hydratase, class II: fumC (BN1229_v1_4017).
(13) (S)-Malate <=> L-Malyl-CoA. Reaction R00406. No gene is listed for this step.
(14) L-Malyl-CoA <=> Acetyl-CoA + Glyoxylate. Reaction R00473 (mcl, BN1229_v1_2672), as in step 10 of reaction sequence 7.
(15) From the product of step 6: Propanoyl-CoA <=> L-erythro-3-Methylmalyl-CoA. Reaction R00934 (mcl, BN1229_v1_2672), as in step 9 of reaction sequence 7.
(16) L-erythro-3-Methylmalyl-CoA <=> 2-Methylfumaryl-CoA. Reaction R05076 (BN1229_v1_1105), as in step 8 of reaction sequence 7.
(17) 2-Methylfumaryl-CoA <=> 3-Methylfumaryl-CoA. Reaction R09283. No gene is listed for this step.
(18) 3-Methylfumaryl-CoA <=> (3S)-Citramalyl-CoA. Reaction R09282. No gene is listed for this step.
(19) (3S)-Citramalyl-CoA <=> Acetyl-CoA + Pyruvate (R00237, EC 4.1.3.25). Catalysed by malyl-CoA/(S)-citramalyl-CoA lyase: mcl, BN1229_v1_2672.

[Reaction sequence 10 (genes listed for only part of it)]
(1) Oxaloacetate + Acetyl-CoA <=> Citrate. Citrate + CoA <=> Acetyl-CoA + H2O + Oxaloacetate (R00351, EC 2.3.3.1). Catalysed by citrate synthase: gltA (BN1229_v1_2967).
(2) Citrate <=> cis-Aconitate. Citrate <=> cis-Aconitate + H2O (R01325, EC 4.2.1.3). Catalysed by aconitate hydratase A / 2-methylisocitrate dehydratase: acnA (BN1229_v1_1091).
(3) cis-Aconitate <=> Isocitrate. Isocitrate <=> cis-Aconitate + H2O (R01900, EC 4.2.1.3). Catalysed by aconitate hydratase A / 2-methylisocitrate dehydratase: acnA.
(4) Isocitrate <=> Oxalosuccinate. Isocitrate + NADP+ <=> Oxalosuccinate + NADPH + H+ (R01899, EC 1.1.1.42). Catalysed by isocitrate dehydrogenase: icd (BN1229_v1_2684).
(5) Oxalosuccinate <=> 2-Oxoglutarate. Oxalosuccinate <=> 2-Oxoglutarate + CO2 (R00268, EC 1.1.1.42). Catalysed by isocitrate dehydrogenase: icd.
(6) 2-Oxoglutarate <=> L-Glutamate. L-Glutamate + NADP+ + H2O <=> 2-Oxoglutarate + Ammonia + NADPH + H+ (R00248, EC 1.4.1.13, 1.4.1.3, 1.4.1.4). Catalysed by glutamate dehydrogenase (NAD(P)+): BN1229_v1_0551; glutamate dehydrogenase (NADP+): gdhA (BN1229_v1_0412); glutamate synthase (NADPH) large chain: gltB (BN1229_v1_2316); glutamate synthase (NADPH) small chain: gltD (BN1229_v1_2315).
(7) L-Glutamate <=> L-threo-3-Methylaspartate. Reaction R00262. No gene is listed for this step.
(8) L-threo-3-Methylaspartate <=> Mesaconate. Reaction R03696. No gene is listed for this step.
(9) Mesaconate <=> 2-Methylfumaryl-CoA. Reaction R10904. No gene is listed for this step.
(10) 2-Methylfumaryl-CoA <=> L-erythro-3-Methylmalyl-CoA. Reaction R05076 (BN1229_v1_1105), as in step 8 of reaction sequence 7.
(11) L-erythro-3-Methylmalyl-CoA <=> Glyoxylate. Reaction R00934 (mcl, BN1229_v1_2672), as in step 9 of reaction sequence 7.
(12) Glyoxylate + Acetyl-CoA <=> L-Malyl-CoA. Reaction R00473 (mcl, BN1229_v1_2672), as in step 10 of reaction sequence 7.
(13) L-Malyl-CoA <=> (S)-Malate. Reaction R10612. No gene is listed for this step.
(14) (S)-Malate <=> Oxaloacetate. Reaction R00342 (mdh), as in step 2 of reaction sequence 5.

[Reaction sequence 11]
(1) Glycine <=> L-Serine. 5,10-Methylenetetrahydrofolate + Glycine + H2O <=> Tetrahydrofolate + L-Serine (R00945, EC 2.1.2.1). Catalysed by glycine hydroxymethyltransferase: glyA (BN1229_v1_3344).
(2) L-Serine <=> Hydroxypyruvate. L-Serine + Glyoxylate <=> Hydroxypyruvate + Glycine (R00588, EC 2.6.1.45). Catalysed by alanine-glyoxylate transaminase / serine-glyoxylate transaminase / serine-pyruvate transaminase: sgaA (BN1229_v1_2115), sgaA (BN1229_v1_3679), sgaA (BN1229_v1_4042).
(3) Hydroxypyruvate <=> D-Glycerate. D-Glycerate + NAD+ <=> Hydroxypyruvate + NADH + H+ (R01388, EC 1.1.1.26). Catalysed by glyoxylate reductase: gyaR (BN1229_v1_2248).
(4) D-Glycerate <=> 2-Phospho-D-glycerate. D-Glycerate + ATP <=> 2-Phospho-D-glycerate + ADP (R08572, EC 2.7.1.165). Catalysed by glycerate 2-kinase: ttuD (BN1229_v1_2327).
(5) 2-Phospho-D-glycerate <=> Phosphoenolpyruvate. 2-Phospho-D-glycerate <=> Phosphoenolpyruvate + H2O (R00658, EC 4.2.1.11). Catalysed by enolase 1/2/3: eno (BN1229_v1_2814).
(6) Phosphoenolpyruvate <=> Oxaloacetate. Reaction R00345 (BN1229_v1_1243), as in step 1 of reaction sequence 5.
(7) Oxaloacetate <=> (S)-Malate. Reaction R00342 (mdh), as in step 2 of reaction sequence 5.
(8) (S)-Malate <=> L-Malyl-CoA. ATP + (S)-Malate + CoA <=> ADP + Orthophosphate + L-Malyl-CoA (R01256, EC 6.2.1.9). Catalysed by malate-CoA ligase subunit alpha: sucD (BN1229_v1_1242); malate-CoA ligase subunit beta: sucC (BN1229_v1_1241), mtkA (BN1229_v1_2531).
(9) L-Malyl-CoA <=> Glyoxylate. Reaction R00473 (mcl, BN1229_v1_2672), as in step 10 of reaction sequence 7.
(10) Glyoxylate <=> Glycine. Reaction R00588 (sgaA), as in step 2 of reaction sequence 11.

[Reaction sequence 12 (genes listed for only part of it)]
(1) Acetyl-CoA <=> Pyruvate. Reaction R01196 or R10866. No gene is listed for this step.
(2) Pyruvate <=> Phosphoenolpyruvate. Reaction R00206 (ppdK), as in step 2 of reaction sequence 6.
(3) Phosphoenolpyruvate <=> Oxaloacetate. Reaction R00345 (BN1229_v1_1243), as in step 1 of reaction sequence 5.
(4) Oxaloacetate <=> (S)-Malate. Reaction R00342 (mdh), as in step 2 of reaction sequence 5.
(5) (S)-Malate <=> Fumarate. Reaction R01082 (fumC), as in step 12 of reaction sequence 9.
(6) Fumarate <=> Succinate. Reaction R02164 (sdhA, sdhB, sdhC, BN1229_v1_1107), as in step 11 of reaction sequence 9.
(7) Succinate <=> Succinyl-CoA. ATP + Succinate + CoA <=> ADP + Orthophosphate + Succinyl-CoA (R00405, EC 6.2.1.5). Catalysed by succinyl-CoA synthetase alpha subunit: sucD (BN1229_v1_1124), sucD (BN1229_v1_2530), sucD (BN1229_v1_3577); succinyl-CoA synthetase beta subunit: BN1229_v1_0745, sucC (BN1229_v1_1123), sucC (BN1229_v1_3578).
(8) Succinyl-CoA <=> 2-Oxoglutarate. Reaction R01197. No gene is listed for this step.
(9) 2-Oxoglutarate <=> Isocitrate. Isocitrate + NADP+ <=> 2-Oxoglutarate + CO2 + NADPH + H+ (R00267, EC 1.1.1.42). Catalysed by isocitrate dehydrogenase: icd.
(10) Isocitrate <=> cis-Aconitate. Reaction R01900 (acnA), as in step 3 of reaction sequence 10.
(11) cis-Aconitate <=> Citrate. Reaction R01325 (acnA), as in step 2 of reaction sequence 10.
(12) Citrate <=> (3S)-Citryl-CoA. Reaction R01322. No gene is listed for this step.
(13) (3S)-Citryl-CoA <=> Oxaloacetate + Acetyl-CoA. Reaction R00354. No gene is listed for this step.

[Reaction sequence 13 (genes listed for only part of it)]
(1) beta-D-Glucose 6-phosphate <=> D-Glucono-1,5-lactone 6-phosphate. Reaction R02736 or R10907. No gene is listed for this step.
(2) D-Glucono-1,5-lactone 6-phosphate <=> 6-Phospho-D-gluconate. Reaction R02035. No gene is listed for this step.
(3) 6-Phospho-D-gluconate <=> D-Ribulose 5-phosphate. Reaction R01528 or R10221. No gene is listed for this step.
(4) D-Ribulose 5-phosphate <=> D-Xylulose 5-phosphate. Reaction R01529 (rpe), as in step 4 of reaction sequence 1.
(5) From the product of step 3: D-Ribulose 5-phosphate <=> D-Ribose 5-phosphate. Reaction R01056 (rpiA), as in step 5 of reaction sequence 1.
(6) D-Ribose 5-phosphate + D-Xylulose 5-phosphate <=> Sedoheptulose 7-phosphate + D-Glyceraldehyde 3-phosphate. Reaction R01641 (tktA), as in step 3 of reaction sequence 1.
(7) Sedoheptulose 7-phosphate + D-Glyceraldehyde 3-phosphate <=> D-Erythrose 4-phosphate + D-Fructose 6-phosphate. Reaction R08575 (tal), as in step 2 of reaction sequence 1.
(8) D-Erythrose 4-phosphate + D-Xylulose 5-phosphate <=> D-Fructose 6-phosphate + D-Glyceraldehyde 3-phosphate. Reaction R01067 (tktA), as in step 1 of reaction sequence 1.
(9) D-Fructose 6-phosphate <=> alpha-D-Glucose 6-phosphate. alpha-D-Glucose 6-phosphate <=> D-Fructose 6-phosphate (R13199, EC 5.3.1.9). Catalysed by glucose-6-phosphate isomerase: BN1229_v1_0145.
(10) alpha-D-Glucose 6-phosphate <=> beta-D-Glucose 6-phosphate (R02739, EC 5.3.1.9). Catalysed by glucose-6-phosphate isomerase: BN1229_v1_0145.

[Reaction sequence 14 (genes listed for only part of it)]
(1) S,S-Dimethyl-beta-propiothetin <=> 3-(Methylthio)propanoate. Reaction R10333. No gene is listed for this step.
(2) 3-(Methylthio)propanoate <=> 3-(Methylthio)propanoyl-CoA. ATP + 3-(Methylthio)propanoate + CoA <=> AMP + Diphosphate + 3-(Methylthio)propanoyl-CoA (R10820, EC 6.2.1.44). Catalysed by 3-(methylthio)propionyl---CoA ligase: BN1229_v1_0133.
(3) 3-(Methylthio)propanoyl-CoA <=> 3-(Methylthio)acryloyl-CoA. 3-(Methylthio)propanoyl-CoA + Acceptor <=> 3-(Methylthio)acryloyl-CoA + Reduced acceptor (R11130, EC 1.3.99.41). Catalysed by 3-(methylsulfanyl)propanoyl-CoA dehydrogenase: BN1229_v1_0112.
(4) 3-(Methylthio)acryloyl-CoA <=> Methanethiol + Acetaldehyde. Reaction R10936. No gene is listed for this step.

[Further reactions]
Crotonoyl-CoA <=> (S)-3-Hydroxybutanoyl-CoA. (S)-3-Hydroxybutanoyl-CoA <=> Crotonoyl-CoA + H2O (R03026, EC 4.2.1.17). Catalysed by enoyl-CoA hydratase: paaF, fadB; 3-hydroxyacyl-CoA dehydrogenase / enoyl-CoA hydratase / 3-hydroxybutyryl-CoA epimerase: BN1229_v1_2884.
(S)-3-Hydroxybutanoyl-CoA <=> Acetoacetyl-CoA. (S)-3-Hydroxybutanoyl-CoA + NAD+ <=> Acetoacetyl-CoA + NADH + H+ (R01975, EC 1.1.1.35). Catalysed by 3-hydroxyacyl-CoA dehydrogenase / enoyl-CoA hydratase / 3-hydroxybutyryl-CoA epimerase: BN1229_v1_2884.
Catechol <=> 2-Hydroxymuconate semialdehyde. Catechol + Oxygen <=> 2-Hydroxymuconate semialdehyde (R00816, EC 1.13.11.2). Catalysed by catechol 2,3-dioxygenase: BN1229_v1_4059.
4-Methylcatechol <=> 2-Hydroxy-5-methyl-cis,cis-muconic semialdehyde. 4-Methylcatechol + Oxygen <=> 2-Hydroxy-5-methyl-cis,cis-muconic semialdehyde (R05295, EC 1.13.11.2). Catalysed by catechol 2,3-dioxygenase: BN1229_v1_4059.
5-Oxopentanoate <=> Glutarate. 5-Oxopentanoate + NAD+ + H2O <=> Glutarate + NADH + H+ (R02401, EC 1.2.1.20). Catalysed by succinate-semialdehyde dehydrogenase / glutarate-semialdehyde dehydrogenase: gabD (BN1229_v1_2607).
Glutaryl-CoA <=> Crotonoyl-CoA. Glutaryl-CoA + Electron-transferring flavoprotein <=> Crotonoyl-CoA + Reduced electron-transferring flavoprotein + CO2 (R02488, EC 1.3.8.6). Catalysed by glutaryl-CoA dehydrogenase: BN1229_v1_0804, gcdH (BN1229_v1_3220).
trans-Cinnamate <=> cis-3-(3-Carboxyethenyl)-3,5-cyclohexadiene-1,2-diol. trans-Cinnamate + Oxygen + NADH + H+ <=> cis-3-(3-Carboxyethenyl)-3,5-cyclohexadiene-1,2-diol + NAD+ (R06783, EC 1.14.12.19). Catalysed by 3-phenylpropionate/trans-cinnamate dioxygenase ferredoxin reductase component: fdr (BN1229_v1_2293).
5-Carboxy-2-pentenoyl-CoA <=> (3S)-3-Hydroxyadipyl-CoA. 5-Carboxy-2-pentenoyl-CoA + H2O <=> (3S)-3-Hydroxyadipyl-CoA (R06942, EC 4.2.1.17). Catalysed by enoyl-CoA hydratase: paaF, fadB; 3-hydroxyacyl-CoA dehydrogenase / enoyl-CoA hydratase / 3-hydroxybutyryl-CoA epimerase: BN1229_v1_2884.
(3S)-3-Hydroxyadipyl-CoA <=> 3-Oxoadipyl-CoA. (3S)-3-Hydroxyadipyl-CoA + NAD+ <=> 3-Oxoadipyl-CoA + NADH + H+ (R06941, EC 1.1.1.157, 1.1.1.35). Catalysed by 3-hydroxybutyryl-CoA dehydrogenase: BN1229_v1_0806, hbdA (BN1229_v1_1150); 3-hydroxyacyl-CoA dehydrogenase / enoyl-CoA hydratase / 3-hydroxybutyryl-CoA epimerase: BN1229_v1_2884.
CO2 <=> Formylmethanofuran. Formylmethanofuran + 2 Oxidized ferredoxin + H2O <=> Methanofuran + 2 Reduced ferredoxin + CO2 + 2 H+ (R03015, EC 1.2.7.12). Catalysed by formylmethanofuran dehydrogenase subunit A: fhcA (BN1229_v1_1879); formylmethanofuran dehydrogenase subunit B: BN1229_v1_1878; formylmethanofuran dehydrogenase subunit C: BN1229_v1_0554.
Formylmethanofuran <=> 5-Formyl-5,6,7,8-tetrahydromethanopterin. Formylmethanofuran + 5,6,7,8-Tetrahydromethanopterin <=> Methanofuran + 5-Formyl-5,6,7,8-tetrahydromethanopterin (R03390, EC 2.3.1.101). Catalysed by formylmethanofuran--tetrahydromethanopterin N-formyltransferase: fhcD (BN1229_v1_0555).
5-Formyl-5,6,7,8-tetrahydromethanopterin <=> 5,10-Methenyltetrahydromethanopterin. 5,10-Methenyltetrahydromethanopterin + H2O <=> 5-Formyl-5,6,7,8-tetrahydromethanopterin + H+ (R03464, EC 3.5.4.27). Catalysed by methenyltetrahydromethanopterin cyclohydrolase: mch (BN1229_v1_0586).
Acetate <=> Acetyl-CoA. ATP + Acetate + CoA <=> AMP + Diphosphate + Acetyl-CoA (R00235, EC 6.2.1.1). Catalysed by acetyl-CoA synthetase: acs (BN1229_v1_1183).
Formate + Tetrahydrofolate <=> 10-Formyltetrahydrofolate. Tetrahydrofolate + Formate + ATP <=> ADP + Orthophosphate + 10-Formyltetrahydrofolate (R00943, EC 6.3.4.3). Catalysed by formate--tetrahydrofolate ligase: fhs (BN1229_v1_0740), fhs (BN1229_v1_2354), fhs (BN1229_v1_3569).
10-Formyltetrahydrofolate <=> 5,10-Methenyltetrahydrofolate. 5,10-Methenyltetrahydrofolate + H2O <=> 10-Formyltetrahydrofolate + H+ (R01655, EC 3.5.4.9). Catalysed by methylenetetrahydrofolate dehydrogenase (NADP+) / methenyltetrahydrofolate cyclohydrolase: folD (BN1229_v1_0739), folD (BN1229_v1_0823), folD (BN1229_v1_2353).
5,10-Methenyltetrahydrofolate <=> 5,10-Methylenetetrahydrofolate. 5,10-Methylenetetrahydrofolate + NADP+ <=> 5,10-Methenyltetrahydrofolate + NADPH (R01220, EC 1.5.1.5). Catalysed by methylenetetrahydrofolate dehydrogenase (NADP+) / methenyltetrahydrofolate cyclohydrolase: folD.
5,10-Methylenetetrahydrofolate <=> 5-Methyltetrahydrofolate. 5-Methyltetrahydrofolate + NAD+ <=> 5,10-Methylenetetrahydrofolate + NADH + H+ (R07168, EC 1.5.1.54). Catalysed by methylenetetrahydrofolate reductase (NADH): metF (BN1229_v1_0737), metF (BN1229_v1_2848).
(2R)-3-Sulfolactate <=> 3-Sulfopyruvate. (2R)-3-Sulfolactate + NAD+ <=> 3-Sulfopyruvate + NADH + H+ (R07136, EC 1.1.1.37). Catalysed by malate dehydrogenase: mdh.
L-Aspartate <=> 4-Phospho-L-aspartate. ATP + L-Aspartate <=> ADP + 4-Phospho-L-aspartate (R00480, EC 2.7.2.4). Catalysed by aspartate kinase: lysC (BN1229_v1_1254).
4-Phospho-L-aspartate <=> L-Aspartate 4-semialdehyde. L-Aspartate 4-semialdehyde + Orthophosphate + NADP+ <=> 4-Phospho-L-aspartate + NADPH + H+ (R02291, EC 1.2.1.11). Catalysed by aspartate-semialdehyde dehydrogenase: asd (BN1229_v1_0884).
3-Oxopropanoate <=> Acetyl-CoA. 3-Oxopropanoate + CoA + NAD+ <=> Acetyl-CoA + CO2 + NADH + H+ (R00705, EC 1.2.1.18, 1.2.1.27). Catalysed by malonate-semialdehyde dehydrogenase (acetylating) / methylmalonate-semialdehyde dehydrogenase: mmsA (BN1229_v1_4044).
3-Oxopropanoate <=> Acetyl-CoA. 3-Oxopropanoate + CoA + NADP+ <=> Acetyl-CoA + CO2 + NADPH + H+ (R00706, EC 1.2.1.18). Catalysed by malonate-semialdehyde dehydrogenase (acetylating) / methylmalonate-semialdehyde dehydrogenase: mmsA.
Oxaloacetate <=> Phosphoenolpyruvate. ATP + Oxaloacetate <=> ADP + Phosphoenolpyruvate + CO2 (R00341, EC 4.1.1.49). Catalysed by phosphoenolpyruvate carboxykinase (ATP): pckA (BN1229_v1_1757).
Adenylyl sulfate <=> Sulfite. AMP + Sulfite + FAD <=> Adenylyl sulfate + FADH2 (R08553, EC 1.8.99.2). Catalysed by adenylylsulfate reductase, subunit A: BN1229_v1_3249; adenylylsulfate reductase, subunit B: BN1229_v1_3251.

Name of this pathway: Microbial metabolism in diverse environments - Candidatus Filomicrobium marinum W
KEGG pathway fil01120
Class: Pathway map
